156978.6 (emmamglass/ProbioticsAndWomensHealth): Galactose metabolism
Organism: Corynebacterium imitans
8 reactions and 10 genes.
The model file names no subsystems; reactions are grouped by the subsystem or pathway that their identifiers have in BiGG, VMH, KEGG or MetaCyc, so a group may be only a fragment of its pathway.
Identifiers like cii:CIMIT_01430 are KEGG genes, often of other species, which seem to stand in for this genome's matching genes.

- UDP-glucose ⇌ UDP-galactose in the cytosol. 4-epimerase (EC 5.1.3.2), encoded by cii:CIMIT_01430 or cii:CIMIT_07225.
- UDP-galactose ⇌ UDP-D-galacto-1,4-furanose in the cytosol. UDP-D-galactopyranose furanomutase (EC 5.4.99.9), encoded by cii:CIMIT_11140.
- UDP-glucose + D-Galactose 1-phosphate ⇌ UDP-galactose + Glucose-1-phosphate in the cytosol. UDPglucose:alpha-D-galactose-1-phosphate uridylyltransferase (EC 2.7.7.12), encoded by pir:VN12_13410.
- D-Tagatose 6-phosphate + ATP ⇌ D-Tagatose 1,6-biphosphate + ADP + H+ in the cytosol. ATP:D-tagatose-6-phosphate 1-phosphotransferase (EC 2.7.1.11, 2.7.1.144, 2.7.1.56), encoded by cii:CIMIT_05215.
- Stachyose + H2O ⇌ Manninotriose + D-Fructose in the cytosol. Stachyose Fructohydrolase (EC 3.2.1.26), encoded by cgv:CGLAU_01970 or cii:CIMIT_04575.
- H2O + Sucrose ⇌ D-Fructose + ALPHA-D-GLUCOSE in the cytosol. Sucrose Alpha-Glucohydrolase (EC 3.2.1.10, 3.2.1.20, 3.2.1.26), encoded by cgv:CGLAU_01970 or dco:SAMEA4475696_1400 or cii:CIMIT_04575.
- Melitose + H2O ⇌ Melibiose + D-Fructose in the cytosol. Raffinose Fructohydrolase (EC 3.2.1.26), encoded by cgv:CGLAU_01970 or cii:CIMIT_04575.
- Galactose + ATP ⇌ D-Galactose 1-phosphate + ADP + H+ in the cytosol. ATP:D-galactose 1-phosphotransferase (EC 2.7.1.6), encoded by brr:C1N80_06940 or cii:CIMIT_08535.